Lipopolysaccharide biosynthesis in Vibrio anguillarum 775
Subsystem of KBase model GCF_000217675.1, a genome-scale metabolic model of Vibrio anguillarum 775. It holds 18 reactions and 14 genes.
The model file names no subsystems; reactions are grouped by the subsystem or pathway that their identifiers have in BiGG, VMH, KEGG or MetaCyc, so a group may be only a fragment of its pathway.

reaction | equation | compartment | EC | gene rule | PMID
phosphoenolpyruvate:D-arabinose-5-phosphate C-(1-carboxyvinyl)transferase (phosphate-hydrolysing, 2-carboxy-2-oxoethyl-forming) | H2O + Phosphoenolpyruvate + D-Arabinose5-phosphate -> Phosphate + 3-Deoxy-D-manno-octulosonate8-phosphate | cytosol | 2.5.1.55, 4.1.2.16 | VAA_RS04965 | -
3-Deoxy-D-manno-octulosonate-8-phosphate 8-phosphohydrolase | H2O + 3-Deoxy-D-manno-octulosonate8-phosphate -> Phosphate + KDO | cytosol | 3.1.3.45 | VAA_RS03260 | -
CTP:3-deoxy-D-manno-octulosonate cytidylyltransferase | CTP + KDO -> PPi + H+ + CMP-KDO | cytosol | 2.7.7.38 | VAA_RS06350 | -
CMP-3-deoxy-D-manno-oct-2-ulosonate:(KDO)-lipid IVA 3-deoxy-D-manno-oct-2-ulosonate transferase | CMP-KDO + KDO-lipid IV(A) <-> CMP + H+ + kdo2-lipid iva | cytosol | 2.4.99.13 | VAA_RS01965 | -
Endotoxin Synthesis (lauroyl transferase) | kdo2-lipid iva + Dodecanoyl-ACP -> Lauroyl-KDO2-lipid IV(A) + ACP | cytosol | 2.3.1.-, 2.3.1.241 | VAA_RS01880 and VAA_RS01875 | -
Endotoxin Synthesis (myristoyl transferase) | Lauroyl-KDO2-lipid IV(A) + Myristoyl-ACP -> kdo2-lipid a + ACP | cytosol | 2.3.1.- | - | -
CMP-3-deoxy-D-manno-oct-2-ulosonate:lipid IVA 3-deoxy-D-manno-oct-2-ulosonate transferase | CMP-KDO + Lipid IV(A) <-> CMP + H+ + KDO-lipid IV(A) | cytosol | 2.4.99.12 | VAA_RS01965 | -
(R)-3-Hydroxytetradecanoly-[acyl-carrier-protein]:UDP-N-acetyl-glucosamine 3-O-(3-hydroxytetradecanoyl)transferase | UDP-N-acetylglucosamine + H+ + HMA -> UDP-3-O-(beta-hydroxymyristoyl)-N-acetylglucosamine + ACP | cytosol | 2.3.1.129 | VAA_RS04580 | -
UDP-3-O-[(3R)-3-hydroxymyristoyl]-N-acetylglucosamine amidohydrolase | H2O + UDP-3-O-(beta-hydroxymyristoyl)-N-acetylglucosamine <-> Acetate + UDP-3-O-(beta-hydroxymyristoyl)-D-glucosamine | cytosol | 3.5.1.108 | VAA_RS03930 | -
(3R)-3-hydroxymyristoyl-[acyl-carrier protein]:UDP-3-O-[(3R)-3-hydroxymyristoyl]-alpha-D-glucosamine N-acetyltransferase | UDP-3-O-(beta-hydroxymyristoyl)-D-glucosamine + HMA -> UDP-2,3-bis(3-hydroxytetradecanoyl)glucosamine + ACP | cytosol | 2.3.1.191 | VAA_RS04570 and VAA_RS17870 | -
UDP-2,3-bis(3-hydroxytetradecanoyl)glucosamine:2,3-bis-(3-hydroxytetradecanoyl)-alpha-D-glucosaminyl-1-phosphate 2,3-bis(3-hydroxytetradecanoyl)-glucosaminyltransferase | UDP-2,3-bis(3-hydroxytetradecanoyl)glucosamine + Lipid X <-> UDP + Lipid A disaccharide | cytosol | 2.4.1.182 | VAA_RS04585 | -
ATP:2,3,2',3'-tetrakis(3-hydroxytetradecanoyl)-D-glucosaminyl-beta-D-1,6-glucosaminyl-alpha-phosphate 4-O'-phosphotransferase | ATP + Lipid A disaccharide <-> ADP + H+ + Lipid IV(A) | cytosol | 2.7.1.130 | VAA_RS06340 | -
UDP-2,3-bis[(3R)-3-hydroxymyristoyl]-alpha-D-glucosamine 2,3-bis[(3R)-3-hydroxymyristoyl]-beta-D-glucosaminyl 1-phosphate phosphohydrolase | H2O + UDP-2,3-bis(3-hydroxytetradecanoyl)glucosamine -> 2 H+ + UMP + Lipid X | cytosol | 3.6.1.54 | - | -
D-glycero-beta-D-manno-heptose-7-phosphate aldose-ketose-isomerase | Sedoheptulose7-phosphate -> D-Glycero-D-manno-heptose7-phosphate | cytosol | 5.3.1.28 | - | -
ATP:D-glycero-beta-D-manno-heptose 7-phosphate 1-phosphotransferase | ATP + D-Glycero-D-manno-heptose7-phosphate -> ADP + H+ + D-Glycero-D-manno-heptose1-7-bisphosphate | cytosol | 2.7.1.167 | - | -
D-glycero-beta-D-manno-heptose 1,7-bisphosphate 7-phosphohydrolase | H2O + D-Glycero-D-manno-heptose1-7-bisphosphate -> Phosphate + D-Glycero-D-manno-heptose1-phosphate | cytosol | 3.1.3.82 | VAA_RS10745 | -
ATP:D-glycero-beta-D-manno-heptose 1-phosphate adenylyltransferase | ATP + D-Glycero-D-manno-heptose1-phosphate -> PPi + ADP-D-glycero-D-manno-heptose | cytosol | 2.7.7.70 | - | -
ADP-D-glycero-D-manno-heptose 6-epimerase | ADP-D-glycero-D-manno-heptose <-> ADP-L-glycero-D-manno-heptose | cytosol | 5.1.3.20 | VAA_RS01995 | -

Genes: VAA_RS06340, VAA_RS04965, VAA_RS03260, VAA_RS10745, VAA_RS04585, VAA_RS04570, VAA_RS17870, VAA_RS03930, VAA_RS06350, VAA_RS01880, VAA_RS01875, VAA_RS01965, VAA_RS04580, VAA_RS01995